One subsystem of ECOR32_model (tsuruubi/ECORMA), a genome-scale metabolic model of an organism or community that the file does not name: 4 reactions and 2 genes.
The model file names no subsystems; reactions are grouped by the subsystem or pathway that their identifiers have in BiGG, VMH, KEGG or MetaCyc, so a group may be only a fragment of its pathway.

reaction | equation | compartment | EC | gene rule | PMID
Urate oxidase | H2O + O2 + Urate → 5-Hydroxyisourate + Hydrogen peroxide + H+ | cytosol | 1.7.3.3 | ECOR32_cds_4159 | -
Hydroxyisourate hydrolase | 5-Hydroxyisourate + H2O ⇌ 5-Hydroxy-2-oxo-4-ureido-2,5-dihydro-1H-imidazole-5-carboxylate | cytosol | 3.5.2.17 | ECOR32_cds_2474 | -
2 oxo 4 hydroxy 4 carboxy 5 ureidoimidazoline decarboxylase  alltn R producing | 5-Hydroxy-2-oxo-4-ureido-2,5-dihydro-1H-imidazole-5-carboxylate + H+ → Allantoin + CO2 | cytosol | - | none (spontaneous) | -
Allantoin racemase | Allantoin (alltn__R_c) ⇌ Allantoin (alltn_c) | cytosol | - | - | -

Genes: ECOR32_cds_2474, ECOR32_cds_4159

Subsystem: Alternate Carbon and Nitrogen source, Nucleotide Metabolism